Reactions with no subsystem in Lactobacillus sp. UMNPBX9 (part 2 of 2)
Subsystem of Lactobacillus sp. UMNPBX9 (Tjmoutinho/Lactobacillus), a genome-scale metabolic model of Lactobacillus sp. UMNPBX9. It holds 269 reactions and 202 genes.

reaction | equation | compartment | EC | gene rule | PMID
rxn00557_c: ITP:D-fructose-6-phosphate 1-phosphotransferase | ITP + D-fructose-6-phosphate <=> H+ + IDP + D-fructose-1,6-bisphosphate | cytosol | 2.7.1.11 | 2042038_._3_._peg_._1124 or 2042038_._3_._peg_._720 | -
rxn00556_c: UTP:D-fructose-6-phosphate 1-phosphotransferase | UTP + D-fructose-6-phosphate <=> UDP + H+ + D-fructose-1,6-bisphosphate | cytosol | 2.7.1.11 | 2042038_._3_._peg_._1124 or 2042038_._3_._peg_._720 | -
rxn04043_c: ADP:D-fructose-6-phosphate 1-phosphotransferase | ADP + D-fructose-6-phosphate <=> AMP + 2 H+ + D-fructose-1,6-bisphosphate | cytosol | 2.7.1.146 | 2042038_._3_._peg_._809 | -
rxn00554_c: CTP:D-fructose-6-phosphate 1-phosphotransferase | CTP + D-fructose-6-phosphate <=> H+ + CDP + D-fructose-1,6-bisphosphate | cytosol | 2.7.1.11 | 2042038_._3_._peg_._1124 or 2042038_._3_._peg_._720 | -
rxn00546_c: D-Mannitol-1-phosphate:NAD+ 5-oxidoreductase | NAD + D-mannitol-1-phosphate <=> NADH + H+ + D-fructose-6-phosphate | cytosol | 1.1.1.17 | 2042038_._3_._peg_._693 or 2042038_._3_._peg_._693 | -
rxn00559_c: D-mannose-6-phosphate aldose-ketose-isomerase | D-mannose-6-phosphate <=> D-fructose-6-phosphate | cytosol | 5.3.1.8 | 2042038_._3_._peg_._687 | -
rxn00558_c: D-glucose-6-phosphate aldose-ketose-isomerase | D-glucose-6-phosphate <=> D-fructose-6-phosphate | cytosol | 5.3.1.9 | 2042038_._3_._peg_._97 | -
rxn03462_c: Gal-beta1->3GalNAc-beta1->4Gal-beta1->4Glc-beta1->1'Cer galactohydrolase | H2O + GA1 <=> Galactose + GA2 | cytosol | 3.2.1.23 | 2042038_._3_._peg_._1714 | -
rxn05814_c: ATP:nucleoside-phosphate phosphotransferase | ATP + Nucleoside phosphate <=> ADP + NDP | cytosol | 2.7.4.4 | 2042038_._3_._peg_._1576 | -
rxn10317_c: myristoyl-lipoteichoic acid synthesis (n=24), unlinked, D-alanine substituted | 24 ATP + 24 D-Alanine + Myristoyllipoteichoic acid (n=24), linked, unsubstituted => 24 PPi + 24 AMP + 50 H+ + Myristoyllipoteichoic acid (n=24), linked, D-alanine substituted | cytosol | - | 2042038_._3_._peg_._462 | -
rxn00953_c: L-Serine hydro-lyase (adding homocysteine) | L-Serine + Homocysteine <=> H2O + Cystathionine | cytosol | 4.2.1.22 | 2042038_._3_._peg_._2276 or 2042038_._3_._peg_._2276 | -
rxn08296_c: diacylglycerol kinase (n-C14:1) | ATP + 1,2-Diacyl-sn-glycerol ditetradec-7-enoyl <=> ADP + 1,2-ditetradec-7-enoyl-sn-glycerol 3-phosphate | cytosol | 2.7.1.107 | 2042038_._3_._peg_._469 | -
rxn08308_c: CDP-diacylglycerol synthetase (n-C14:1) | CTP + 1,2-ditetradec-7-enoyl-sn-glycerol 3-phosphate <=> PPi + H+ + CDP-1,2-ditetradec-7-enoylglycerol | cytosol | 2.7.7.41 | 2042038_._3_._peg_._1171 | -
rxn05733_c: O3-acetyl-L-serine:thiosulfate 2-amino-2-carboxyethyltransferase (reducing, L-cysteine-forming) | H2S2O3 + O-Acetyl-L-serine + trdrd => Acetate + H+ + Sulfite + L-Cysteine + trdox | cytosol | 2.5.1.47, 2.5.1.49 | 2042038_._3_._peg_._279 | -
rxn03015_c: thiomorpholine-3-carboxylate:NADP+ 5,6-oxidoreductase | NADP + Thiomorpholine 3-carboxylate <=> NADPH + H+ + 3,4-Dehydrothiomorpholine-3-carboxylate | cytosol | 1.5.1.25 | 2042038_._3_._peg_._2001 | -
rxn03014_c: thiomorpholine-3-carboxylate:NAD+ 5,6-oxidoreductase | NAD + Thiomorpholine 3-carboxylate <=> NADH + H+ + 3,4-Dehydrothiomorpholine-3-carboxylate | cytosol | 1.5.1.25 | 2042038_._3_._peg_._2001 | -
rxn08976_c: quinone reductase | NADH + H+ + 2-Demethylmenaquinone 8 => NAD + 2-Demethylmenaquinol 8 | cytosol | 1.6.5.2, 1.6.5.3 | 2042038_._3_._peg_._1824 or 2042038_._3_._peg_._2113 | -
rxn03185_c: rxn03185 | CMP-N-acetylneuraminate + GD1a <=> CMP + H+ + GT1b | cytosol | 2.4.99.8 | 2042038_._3_._peg_._1143 | -
rxn02687_c: rxn02687 | NAD + (R)-Mandelate <=> NADH + H+ + Benzoylformate | cytosol | 1.1.1.379, 1.2.1.- | 2042038_._3_._peg_._1036 | -
rxn02703_c: ATP:sedoheptulose 1-phosphotransferase | ATP + Volemulose <=> ADP + Sedoheptulose 1-phosphate | cytosol | 2.7.1.3 | 2042038_._3_._peg_._614 | -
rxn08521_c: reduced-riboflavin:NAD+ oxidoreductase | NADH + 2 H+ + Riboflavin <=> NAD + Reduced riboflavin | cytosol | 1.5.1.30, 1.5.1.41 | 2042038_._3_._peg_._1140 | -
rxn02113_c: 2-Acetolactate carboxy-lyase | H+ + ALCTT => CO2 + ACTN | cytosol | 4.1.1.5 | 2042038_._3_._peg_._13 | -
rxn10060_c: NAD kinase (dTTP) | NAD + TTP <=> NADP + H+ + dTDP | cytosol | 2.7.1.23 | 2042038_._3_._peg_._241 | -
rxn12638_c: methionyl aminopeptidase | H2O + gly-pro-L => Glycine + L-Proline | cytosol | - | 2042038_._3_._peg_._211 or 2042038_._3_._peg_._1980 | -
rxn08792_c: lactate oxidation | L-Lactate + Ubiquinone-8 => Pyruvate + Ubiquinol-8 | cytosol | 1.1.2.3 | 2042038_._3_._peg_._398 or 2042038_._3_._peg_._674 or 2042038_._3_._peg_._763 | -
rxn02185_c: 2-Acetolactate pyruvate-lyase (carboxylating) | TPP + ALCTT <=> Pyruvate + 2-Hydroxyethyl-ThPP | cytosol | 2.2.1.6 | 2042038_._3_._peg_._14 | -
rxn04675_c: menaquinone biosynthesis protein-related | CO2 + Pyruvate + SHCHC => 2-Oxoglutarate + H+ + Isochorismate | cytosol | 2.5.1.64, 4.1.1.71, 4.1.3.- | - | -
rxn10256_c: isopentadecanoyl-Diacylglycerol kinase | ATP + 1,2-Diisopentadecanoyl-sn-glycerol <=> ADP + 1,2-diisopentadecanoyl-sn-glycerol 3-phosphate | cytosol | 2.7.1.107 | 2042038_._3_._peg_._469 | -
rxn10223_c: isopentadecanoyl-phosphatidate cytidylyltransferase | CTP + 1,2-diisopentadecanoyl-sn-glycerol 3-phosphate <=> PPi + H+ + CDP-1,2-diisopentadecanoylglycerol | cytosol | 2.7.7.41 | 2042038_._3_._peg_._1171 | -
rxn03848_c: Biuret amidohydrolase | H2O + H+ + Biuret <=> CO2 + NH3 + Urea | cytosol | 3.5.1.84 | 2042038_._3_._peg_._1700 or 2042038_._3_._peg_._397 | -
rxn08300_c: diacylglycerol kinase (n-C18:1) | ATP + 1,2-Diacyl-sn-glycerol dioctadec-11-enoyl <=> ADP + 1,2-dioctadec-11-enoyl-sn-glycerol 3-phosphate | cytosol | 2.7.1.107 | 2042038_._3_._peg_._469 | -
rxn08312_c: CDP-diacylglycerol synthetase (n-C18:1) | CTP + 1,2-dioctadec-11-enoyl-sn-glycerol 3-phosphate <=> PPi + H+ + CDP-1,2-dioctadec-11-enoylglycerol | cytosol | 2.7.7.41 | 2042038_._3_._peg_._1171 | -
rxn08297_c: diacylglycerol kinase (n-C16:0) | ATP + 1,2-Diacyl-sn-glycerol dihexadecanoyl <=> ADP + 1,2-dihexadecanoyl-sn-glycerol 3-phosphate | cytosol | 2.7.1.107 | 2042038_._3_._peg_._469 | -
rxn08309_c: CDP-diacylglycerol synthetase (n-C16:0) | CTP + 1,2-dihexadecanoyl-sn-glycerol 3-phosphate <=> PPi + H+ + CDP-1,2-dihexadecanoylglycerol | cytosol | 2.7.7.41 | 2042038_._3_._peg_._1171 | -
rxn10322_c: isopentadecanoyl-lipoteichoic acid synthesis (n=24), unlinked, D-alanine substituted | 24 ATP + 24 D-Alanine + Isopentadecanoyllipoteichoic acid (n=24), linked, unsubstituted => 24 PPi + 24 AMP + 48 H+ + Isopentadecanoyllipoteichoic acid (n=24), linked, D-alanine substituted | cytosol | - | 2042038_._3_._peg_._462 | -
rxn05450_c: 14-methyl-trans-pentadec-2-enoyl-ACP:NAD+ oxidoreductase (A-specific) | NADH + H+ + 14-methyl-trans-pentadec-2-enoyl-ACP => NAD + 14-methyl-pentadecanoyl-ACP | cytosol | 1.3.1.0 | 2042038_._3_._peg_._95 | -
rxn03406_c: Undecaprenyl-diphospho-N-acetylmuramoyl-(N-acetylglucosamine)- | ATP + NH3 + Undecaprenyl-diphospho-N-acetylmuramoyl-(N-acetylglucosamine)-L-alanyl-D-glutamyl-L-lysyl-D-alanyl-D-alanine => ADP + Phosphate + H+ + Undecaprenyl-diphospho-N-acetylmuramoyl-(N-acetylglucosamine)-L-alanyl-D-glutaminyl-L-lysyl-D-alanyl-D-alanine | cytosol | 6.3.1.2 | 2042038_._3_._peg_._1164 | -
rxn05448_c: 10-methyl-trans-undec-2-enoyl-ACP:NAD+ oxidoreductase (A-specific) | NADH + H+ + 10-methyl-trans-undec-2-enoyl-ACP => NAD + 10-methyl-undecanoyl-ACP | cytosol | 1.3.1.0 | 2042038_._3_._peg_._95 | -
rxn05425_c: 10-methyl-undecanoyl-ACP:malonyl-[acyl-carrier-protein] C-acyltransferase (decarboxylating) | Malonyl-acyl-carrierprotein- + 10-methyl-undecanoyl-ACP => CO2 + ACP + 12-methyl-3-oxo-tridecanoyl-ACP | cytosol | 2.3.1.0 | (2042038_._3_._peg_._85 or 2042038_._3_._peg_._933) and 2042038_._3_._peg_._89 | -
rxn05446_c: 6-methyl-trans-hept-2-enoyl-ACP:NAD+ oxidoreductase (A-specific) | NADH + H+ + 6-methyl-trans-hept-2-enoyl-ACP => NAD + 6-methyl-heptanoyl-ACP | cytosol | 1.3.1.0 | 2042038_._3_._peg_._95 | -
rxn05417_c: 6-methyl-heptanoyl-ACP:malonyl-[acyl-carrier-protein] C-acyltransferase (decarboxylating) | Malonyl-acyl-carrierprotein- + 6-methyl-heptanoyl-ACP => CO2 + ACP + 8-methyl-3-oxo-nonanoyl-ACP | cytosol | 2.3.1.0 | (2042038_._3_._peg_._85 or 2042038_._3_._peg_._933) and 2042038_._3_._peg_._89 | -
rxn09562_c: guanylate kinase (GMP:dATP) | H+ + dATP + GMP <=> GDP + dADP | cytosol | - | 2042038_._3_._peg_._1576 | -
rxn03282_c: rxn03282 | NAD + 5beta-Cholestane-3alpha,7alpha,26-triol <=> NADH + H+ + 3alpha,7alpha-Dihydroxy-5beta-cholestan-26-al | cytosol | 1.1.1.1 | 2042038_._3_._peg_._1808 or 2042038_._3_._peg_._284 or 2042038_._3_._peg_._301 | -
rxn13784_c: RNA transcription | => RNA transcription | cytosol | - | 2042038_._3_._peg_._1176 and 2042038_._3_._peg_._1249 and 2042038_._3_._peg_._1340 and 2042038_._3_._peg_._1341 and 2042038_._3_._peg_._1354 and 2042038_._3_._peg_._2044 and 2042038_._3_._peg_._2288 and 2042038_._3_._peg_._2289 and 2042038_._3_._peg_._478 | -
rxn02379_c: alpha-D-Hexose 1-phosphate 1,6-phosphomutase | alpha-D-Hexose 1-phosphate <=> alpha-D-Hexose 6-phosphate | cytosol | 5.4.2.2 | 2042038_._3_._peg_._222 | -
rxn01133_c: Acetyl-CoA:maltose O-acetyltransferase | Acetyl-CoA + Maltose => CoA + Acetyl-maltose | cytosol | 2.3.1.79 | 2042038_._3_._peg_._1209 | -
rxn10321_c: isotetradecanoyl-lipoteichoic acid synthesis (n=24), unlinked, D-alanine substituted | 24 ATP + 24 D-Alanine + Isotetradecanoyllipoteichoic acid (n=24), linked, unsubstituted => 24 PPi + 24 AMP + 48 H+ + Isotetradecanoyllipoteichoic acid (n=24), linked, D-alanine substituted | cytosol | - | 2042038_._3_._peg_._462 | -
rxn12643_c: aminopeptidase | H2O + Ala-Leu => L-Alanine + L-Leucine | cytosol | 3.4.13.18 | 2042038_._3_._peg_._211 or 2042038_._3_._peg_._1980 | -
rxn05872_c: Secondary_alcohol:NAD+ oxidoreductase | NAD + Secondary alcohol <=> NADH + H+ + Ketone | cytosol | 1.1.1.1 | 2042038_._3_._peg_._1808 or 2042038_._3_._peg_._284 or 2042038_._3_._peg_._301 | -
rxn13782_c: Protein biosynthesis | => Protein biosynthesis | cytosol | - | (2042038_._3_._peg_._1154 or 2042038_._3_._peg_._919) and (2042038_._3_._peg_._1360 or 2042038_._3_._peg_._205) and (2042038_._3_._peg_._1976 or 2042038_._3_._peg_._2057) and (2042038_._3_._peg_._200 or 2042038_._3_._peg_._2061) and (2042038_._3_._peg_._201 or 2042038_._3_._peg_._2062) and 2042038_._3_._peg_._1009 and 2042038_._3_._peg_._1051 and 2042038_._3_._peg_._1060 and 2042038_._3_._peg_._11 and 2042038_._3_._peg_._1229 and 2042038_._3_._peg_._1230 and 2042038_._3_._peg_._1240 and 2042038_._3_._peg_._1250 and 2042038_._3_._peg_._1257 and 2042038_._3_._peg_._1259 and 2042038_._3_._peg_._1343 and 2042038_._3_._peg_._1349 and 2042038_._3_._peg_._143 and 2042038_._3_._peg_._145 and 2042038_._3_._peg_._146 and 2042038_._3_._peg_._1523 and 2042038_._3_._peg_._1563 and 2042038_._3_._peg_._1564 and 2042038_._3_._peg_._1572 and 2042038_._3_._peg_._1684 and 2042038_._3_._peg_._1775 and 2042038_._3_._peg_._1776 and 2042038_._3_._peg_._187 and 2042038_._3_._peg_._188 and 2042038_._3_._peg_._189 and 2042038_._3_._peg_._1951 and 2042038_._3_._peg_._2037 and 2042038_._3_._peg_._2038 and 2042038_._3_._peg_._2043 and 2042038_._3_._peg_._2045 and 2042038_._3_._peg_._2046 and 2042038_._3_._peg_._2047 and 2042038_._3_._peg_._2051 and 2042038_._3_._peg_._2052 and 2042038_._3_._peg_._2053 and 2042038_._3_._peg_._2054 and 2042038_._3_._peg_._2055 and 2042038_._3_._peg_._2056 and 2042038_._3_._peg_._2058 and 2042038_._3_._peg_._2059 and 2042038_._3_._peg_._2060 and 2042038_._3_._peg_._2063 and 2042038_._3_._peg_._2064 and 2042038_._3_._peg_._2065 and 2042038_._3_._peg_._2066 and 2042038_._3_._peg_._2067 and 2042038_._3_._peg_._2068 and 2042038_._3_._peg_._2069 and 2042038_._3_._peg_._2070 and 2042038_._3_._peg_._2071 and 2042038_._3_._peg_._2129 and 2042038_._3_._peg_._2159 and 2042038_._3_._peg_._2164 and 2042038_._3_._peg_._318 and 2042038_._3_._peg_._339 and 2042038_._3_._peg_._385 and 2042038_._3_._peg_._386 and 2042038_._3_._peg_._425 and 2042038_._3_._peg_._571 and 2042038_._3_._peg_._573 and 2042038_._3_._peg_._760 and 2042038_._3_._peg_._770 and 2042038_._3_._peg_._775 and 2042038_._3_._peg_._904 and 2042038_._3_._peg_._905 and 2042038_._3_._peg_._914 and 2042038_._3_._peg_._915 and 2042038_._3_._peg_._923 and 2042038_._3_._peg_._924 and 2042038_._3_._peg_._998 | -
rxn10258_c: isohexadecanoyl-Diacylglycerol kinase | ATP + 1,2-Diisohexadecanoyl-sn-glycerol <=> ADP + 1,2-diisohexadecanoyl-sn-glycerol 3-phosphate | cytosol | 2.7.1.107 | 2042038_._3_._peg_._469 | -
rxn10225_c: isohexadecanoyl-phosphatidate cytidylyltransferase | CTP + 1,2-diisohexadecanoyl-sn-glycerol 3-phosphate <=> PPi + H+ + CDP-1,2-diisohexadecanoylglycerol | cytosol | 2.7.7.41 | 2042038_._3_._peg_._1171 | -
rxn10316_c: palmitoyl-lipoteichoic acid synthesis (n=24), unlinked, D-alanine substituted | 24 ATP + 24 D-Alanine + Palmitoyllipoteichoic acid (n=24), linked, unsubstituted => 24 PPi + 24 AMP + 48 H+ + Palmitoyllipoteichoic acid (n=24), linked, D-alanine substituted | cytosol | - | 2042038_._3_._peg_._462 | -
rxn10324_c: isohexadecanoyl-lipoteichoic acid synthesis (n=24), unlinked, D-alanine substituted | 24 ATP + 24 D-Alanine + Isohexadecanoyllipoteichoic acid (n=24), linked, unsubstituted => 24 PPi + 24 AMP + 48 H+ + Isohexadecanoyllipoteichoic acid (n=24), linked, D-alanine substituted | cytosol | - | 2042038_._3_._peg_._462 | -
rxn02737_c: UDPglucosamine 4-epimerase | UDP-glucosamine <=> UDP-galactosamine | cytosol | 5.1.3.16 | 2042038_._3_._peg_._1719 or 2042038_._3_._peg_._1998 or 2042038_._3_._peg_._582 or 2042038_._3_._peg_._647 | -
rxn01103_c: 3-Phospho-D-glyceroyl phosphate phosphohydrolase | H2O + 1,3-Bisphospho-D-glycerate => Phosphate + H+ + 3-Phosphoglycerate | cytosol | 3.6.1.7 | 2042038_._3_._peg_._1132 | -
rxn08025_c: Arbutin 6-phosphate glucohydrolase | H2O + Arbutin-6P <=> D-glucose-6-phosphate + Quinol | cytosol | 3.2.1.86 | 2042038_._3_._peg_._1765 or 2042038_._3_._peg_._383 | -
rxn09992_c: 6-phospho-beta-glucosidase | H2O + Salicin-6P => D-glucose-6-phosphate + Saligenin | cytosol | - | 2042038_._3_._peg_._1765 or 2042038_._3_._peg_._383 | -
rxn01754_c: ATP:erythritol 4-phosphotransferase | ATP + Phycite <=> ADP + D-Erythritol 4-phosphate | cytosol | 2.7.1.27 | 2042038_._3_._peg_._2218 | -
rxn05460_c: 3-Oxooctodecanoyl-ACP:malonyl-[acyl-carrier-protein] C-acyltransferase (decarboxylating) | hexadecanoyl-acp + Malonyl-acyl-carrierprotein- => CO2 + ACP + 3-Oxooctodecanoyl-ACP | cytosol | 2.3.1.0 | (2042038_._3_._peg_._85 or 2042038_._3_._peg_._933) and 2042038_._3_._peg_._89 | -
rxn04132_c: rxn04132 | H2O + 5-Hydroxyisourate => CO2 + H+ + (R)-Allantoin | cytosol | - | - | -
rxn02576_c: ATP:viomycin O-phosphotransferase | ATP + Viomycin <=> ADP + H+ + O-Phosphoviomycin | cytosol | 2.7.1.103 | 2042038_._3_._peg_._469 | -
rxn10257_c: anteisopentadecanoyl-Diacylglycerol kinase | ATP + 1,2-Dianteisopentadecanoyl-sn-glycerol <=> ADP + 1,2-dianteisopentadecanoyl-sn-glycerol 3-phosphate | cytosol | 2.7.1.107 | 2042038_._3_._peg_._469 | -
rxn10224_c: anteisopentadecanoyl-phosphatidate cytidylyltransferase | CTP + 1,2-dianteisopentadecanoyl-sn-glycerol 3-phosphate <=> PPi + H+ + CDP-1,2-dianteisopentadecanoylglycerol | cytosol | 2.7.7.41 | 2042038_._3_._peg_._1171 | -
rxn10323_c: anteisopentadecanoyl-lipoteichoic acid synthesis (n=24), unlinked, D-alanine substituted | 24 ATP + 24 D-Alanine + Anteisopentadecanoyllipoteichoic acid (n=24), linked, unsubstituted => 24 PPi + 24 AMP + 47 H+ + Anteisopentadecanoyllipoteichoic acid (n=24), linked, D-alanine substituted | cytosol | - | 2042038_._3_._peg_._462 | -
rxn06197_c: ATP:protein-L-histidine N(pi)-phosphotransferase | ATP + Protein histidine <=> ADP + H+ + Protein N-pros-phosphohistidine | cytosol | 2.7.13.1 | 2042038_._3_._peg_._159 or 2042038_._3_._peg_._343 | -
rxn03380_c: L-Serine hydro-lyase (adding homocysteine) | L-Serine + Selenohomocysteine <=> H2O + Selenocystathionine | cytosol | 4.2.1.22 | 2042038_._3_._peg_._2276 | -
rxn06750_c: rxn06750 | CMP-N-acetylneuraminate + GM2 <=> CMP + H+ + GD2 | cytosol | 2.4.99.8 | 2042038_._3_._peg_._1143 | -
rxn05445_c: 4-methyl-trans-pent-2-enoyl-ACP:NAD+ oxidoreductase (A-specific) | NADH + H+ + 4-methyl-trans-pent-2-enoyl-ACP => NAD + 4-methyl-pentanoyl-ACP | cytosol | 1.3.1.0 | 2042038_._3_._peg_._95 | -
rxn05413_c: 4-methyl-pentanoyl-ACP:malonyl-[acyl-carrier-protein] C-acyltransferase (decarboxylating) | Malonyl-acyl-carrierprotein- + 4-methyl-pentanoyl-ACP => CO2 + ACP + 6-methyl-3-oxo-heptanoyl-ACP | cytosol | 2.3.1.0 | (2042038_._3_._peg_._85 or 2042038_._3_._peg_._933) and 2042038_._3_._peg_._89 | -
rxn05449_c: 12-methyl-trans-tridec-2-enoyl-ACP:NAD+ oxidoreductase (A-specific) | NADH + H+ + 12-methyl-trans-tridec-2-enoyl-ACP => NAD + 12-methyl-tridecanoyl-ACP | cytosol | 1.3.1.0 | 2042038_._3_._peg_._95 | -
rxn05429_c: 12-methyl-tridecanoyl-ACP:malonyl-[acyl-carrier-protein] C-acyltransferase (decarboxylating) | Malonyl-acyl-carrierprotein- + 12-methyl-tridecanoyl-ACP => CO2 + ACP + 14-methyl-3-oxo-pentadecanoyl-ACP | cytosol | 2.3.1.0 | (2042038_._3_._peg_._85 or 2042038_._3_._peg_._933) and 2042038_._3_._peg_._89 | -
rxn06870_c: [Protein]-L-serine epimerase | Protein serine <=> [Protein]-D-serine | cytosol | 5.1.1.16 | 2042038_._3_._peg_._880 | -
rxn06728_c: CMP-N-acetylneuraminate:alpha-N-acetylneuraminyl-2,3-beta-D-galactoside alpha-2,8-N-acetylneuraminyltransferase | CMP-N-acetylneuraminate + alpha-N-Acetylneuraminyl-2,3-beta-D-galactosyl-R <=> CMP + H+ + alpha-N-Acetylneuraminyl-2,8-alpha-N-acetylneuraminyl-2,3-beta-D- galactosyl-R | cytosol | 2.4.99.8 | 2042038_._3_._peg_._1143 | -
rxn03002_c: S-Methyl-3-phospho-1-thio-D-glycerate phosphohydrolase | H2O + S-Methyl-3-phospho-1-thio-D-glycerate <=> Phosphate + H+ + S-Methyl-1-thio-D-glycerate | cytosol | 3.1.3.14 | 2042038_._3_._peg_._2003 | -
rxn02391_c: Lysolecithin 2,3-acylmutase | 3-Lysolecithin <=> 2-Lysolecithin | cytosol | 5.4.1.1 | 2042038_._3_._peg_._1900 or 2042038_._3_._peg_._1932 | -
rxn01241_c: Dihydrolipoamide:NAD+ oxidoreductase | NAD + Dihydrolipoamide <=> NADH + H+ + Lipoamide | cytosol | 1.8.1.4 | 2042038_._3_._peg_._44 or 2042038_._3_._peg_._165 | -
rxn08294_c: diacylglycerol kinase (n-C12:0) | ATP + 1,2-Diacyl-sn-glycerol didodecanoyl <=> ADP + 1,2-didodecanoyl-sn-glycerol 3-phosphate | cytosol | 2.7.1.107 | 2042038_._3_._peg_._469 | -
rxn08306_c: CDP-diacylglycerol synthetase (n-C12:0) | CTP + 1,2-didodecanoyl-sn-glycerol 3-phosphate <=> PPi + H+ + CDP-1,2-didodecanoylglycerol | cytosol | 2.7.7.41 | 2042038_._3_._peg_._1171 | -
rxn00608_c: 6-phospho-beta-D-glucosyl-(1->4)-D-glucose 6-phosphoglucohydrolase | H2O + cellobiose 6-phoshate => D-Glucose + D-glucose-6-phosphate | cytosol | 3.2.1.86 | (2042038_._3_._peg_._1765 or 2042038_._3_._peg_._383) or (2042038_._3_._peg_._1765 or 2042038_._3_._peg_._383) | -
rxn05447_c: 8-methyl-trans-non-2-enoyl-ACP:NAD+ oxidoreductase (A-specific) | NADH + H+ + 8-methyl-trans-non-2-enoyl-ACP => NAD + 8-methyl-nonanoyl-ACP | cytosol | 1.3.1.0 | 2042038_._3_._peg_._95 | -
rxn05421_c: 8-methyl-nonanoyl-ACP:malonyl-[acyl-carrier-protein] C-acyltransferase (decarboxylating) | Malonyl-acyl-carrierprotein- + 8-methyl-nonanoyl-ACP => CO2 + ACP + 10-methyl-3-oxo-undecanoyl-ACP | cytosol | 2.3.1.0 | (2042038_._3_._peg_._85 or 2042038_._3_._peg_._933) and 2042038_._3_._peg_._89 | -
rxn03409_c: Undecaprenyl-diphospho-N-acetylmuramoyl-(N-acetylglucosamine)- | ATP + NH3 + Undecaprenyl-diphospho-N-acetylmuramoyl--N-acetylglucosamine-L-ala-D-glu-meso-2-6-diaminopimeloyl-D-ala-D-ala => ADP + Phosphate + H+ + Undecaprenyl-diphospho-N-acetylmuramoyl-(N-acetylglucosamine)-L-alanyl-D-glutaminyl-meso-2,6-diaminopimeloyl-D-alanyl-D-alanine | cytosol | 6.3.1.2 | 2042038_._3_._peg_._1164 | -
rxn10052_c: adenylate kinase (Inorganic triphosphate) | AMP + Triphosphate <=> ADP + PPi | cytosol | - | 2042038_._3_._peg_._2049 | -
rxn04133_c: rxn04133 | H2O + 5-Hydroxyisourate => CO2 + H+ + Allantoin | cytosol | - | - | -
rxn00231_c: Acetamide amidohydrolase | H2O + Acetamide => NH3 + Acetate | cytosol | 3.5.1.4 | 2042038_._3_._peg_._1605 | -
rxn09296_c: hydrogen peroxide reductase (thioredoxin) | H2O2 + trdrd => 2 H2O + trdox | cytosol | 1.11.1.- | Thioredoxin or Thioredoxin | -
rxn05464_c: trans-Octodec-2-enoyl-ACP:NAD+ oxidoreductase (A-specific) | NADH + H+ + trans-Octodec-2-enoyl-ACP => NAD + Octodecanoyl-ACP | cytosol | 1.3.1.0 | 2042038_._3_._peg_._95 | -
rxn10255_c: isotetradecanoyl-Diacylglycerol kinase | ATP + 1,2-Diisotetradecanoyl-sn-glycerol <=> ADP + 1,2-diisotetradecanoyl-sn-glycerol 3-phosphate | cytosol | 2.7.1.107 | 2042038_._3_._peg_._469 | -
rxn10222_c: isotetradecanoyl-phosphatidate cytidylyltransferase | CTP + 1,2-diisotetradecanoyl-sn-glycerol 3-phosphate <=> PPi + H+ + CDP-1,2-diisotetradecanoylglycerol | cytosol | 2.7.7.41 | 2042038_._3_._peg_._1171 | -
rxn06759_c: rxn06759 | CMP-N-acetylneuraminate + GM1 <=> CMP + H+ + GD1b | cytosol | 2.4.99.8 | 2042038_._3_._peg_._1143 | -
rxn08295_c: diacylglycerol kinase (n-C14:0) | ATP + 1,2-Diacyl-sn-glycerol ditetradecanoyl <=> ADP + 1,2-ditetradecanoyl-sn-glycerol 3-phosphate | cytosol | 2.7.1.107 | 2042038_._3_._peg_._469 | -
rxn08307_c: CDP-diacylglycerol synthetase (n-C14:0) | CTP + 1,2-ditetradecanoyl-sn-glycerol 3-phosphate <=> PPi + H+ + CDP-1,2-ditetradecanoylglycerol | cytosol | 2.7.7.41 | 2042038_._3_._peg_._1171 | -
rxn00905_c: 2-dehydropantoate formaldehyde-lyase (3-methyl-2-oxobutanoate-forming) | 2-Dehydropantoate <=> Formaldehyde + 3-Methyl-2-oxobutanoate | cytosol | 2.1.2.11, 4.1.2.12 | 2042038_._3_._peg_._418 | -
rxn03618_c: formaldehyde:NAD+ oxidoreductase (mycothiol-formylating) | NAD + Formaldehyde + Mycothiol <=> NADH + H+ + S-Formylmycothiol | cytosol | 1.2.1.-, 1.2.1.66 | 2042038_._3_._peg_._1036 | -
rxn08298_c: diacylglycerol kinase (n-C16:1) | ATP + 1,2-Diacyl-sn-glycerol dihexadec-9-enoyl <=> ADP + 1,2-dihexadec-9-enoyl-sn-glycerol 3-phosphate | cytosol | 2.7.1.107 | 2042038_._3_._peg_._469 | -
rxn08310_c: CDP-diacylglycerol synthetase (n-C16:1) | CTP + 1,2-dihexadec-9-enoyl-sn-glycerol 3-phosphate <=> PPi + H+ + CDP-1,2-dihexadec-9-enoylglycerol | cytosol | 2.7.7.41 | 2042038_._3_._peg_._1171 | -
rxn10282_c: stearoyl-UDP-glucosyltransferase (monoglucosyl) | UDP-glucose + 1,2-Diacyl-sn-glycerol dioctadecanoyl => UDP + Monoglucosyl-1,2 distearoylglycerol | cytosol | - | - | -
rxn10273_c: stearoyl-UDP-glucosyltransferase (diglucosyl) | UDP-glucose + Monoglucosyl-1,2 distearoylglycerol => UDP + Diglucosyl-1,2 distearoylglycerol | cytosol | - | - | -
rxn10291_c: stearoyl-lipoteichoic acid synthesis (n=24), linked, unsubstituted | 24 CDPglycerol + Diglucosyl-1,2 distearoylglycerol => 24 CMP + 24 H+ + Stearoyllipoteichoic acid (n=24), linked, unsubstituted | cytosol | 2.7.8.12 | - | -
rxn10318_c: stearoyl-lipoteichoic acid synthesis (n=24), unlinked, D-alanine substituted | 24 ATP + 24 D-Alanine + Stearoyllipoteichoic acid (n=24), linked, unsubstituted => 24 PPi + 24 AMP + 48 H+ + Stearoyllipoteichoic acid (n=24), linked, D-alanine substituted | cytosol | - | 2042038_._3_._peg_._462 | -
rxn10300_c: stearoyl-lipoteichoic acid synthesis (n=24), linked, glucose substituted | 24 UDP-glucose + Stearoyllipoteichoic acid (n=24), linked, unsubstituted => 24 UDP + Stearoyllipoteichoic acid (n=24), linked, glucose substituted | cytosol | 2.4.1.52 | - | -
rxn10309_c: stearoyl-lipoteichoic acid synthesis (n=24), linked, N-acetylglucosamine substituted | 24 UDP-N-acetylglucosamine + Stearoyllipoteichoic acid (n=24), linked, unsubstituted => 24 UDP + Stearoyllipoteichoic acid (n=24), linked, N-acetyl-D-glucosamine | cytosol | 2.7.8.- | - | -
rxn12225_c: 2-octaprenylphenol hydroxylase | O2 + 2 2-Octaprenylphenol => 2 2-Octaprenyl-6-hydroxyphenol | cytosol | - | - | -
rxn10192_c: CDP-glycerol:poly(glycerophosphate) glycerophosphotransferase | 45 CDPglycerol + N-Acetyl-beta-D-mannosaminyl-1,4-N-acetyl-D- glucosaminyldiphosphoundecaprenol => 45 CMP + 45 H+ + Prenol-45n teichoic acid | cytosol | 2.7.8.12 | - | -
rxn10191_c: D-alanine-poly(phosphoribitol) ligase | 45 ATP + 45 D-Alanine + Prenol-45n teichoic acid => 45 PPi + 45 AMP + 90 H+ + Prenol-45n teichoic acid-alanine substituted | cytosol | 6.1.1.13 | 2042038_._3_._peg_._462 and 2042038_._3_._peg_._464 and 2042038_._3_._peg_._465 | -
rxn10193_c: Poly(glycerol-phosphate) alpha-glucosyltransferase | 45 UDP-glucose + Prenol-45n teichoic acid => 45 UDP + Prenol-45n teichoic acid-glucose substituted | cytosol | 2.4.1.52 | - | -
rxn00137_c: Adenosine 3',5'-bisphosphate 3'-phosphohydrolase | H2O + Adenosine 3-5-bisphosphate => Phosphate + AMP | cytosol | 3.1.3.7 | - | -
rxn12224_c: 2-octaprenyl-6-methoxyphenol hydroxylase | O2 + 2-Octaprenyl-6-methoxyphenol => H2O + 2-Octaprenyl-6-methoxy-1,4-benzoquinone | cytosol | - | - | -
rxn10283_c: isoheptadecanoyl-UDP-glucosyltransferase (monoglucosyl) | UDP-glucose + 1,2-Diisoheptadecanoyl-sn-glycerol => UDP + Monoglucosyl-1,2 diisoheptadecanoylglycerol | cytosol | - | - | -
rxn10274_c: isoheptadecanoyl-UDP-glucosyltransferase (diglucosyl) | UDP-glucose + Monoglucosyl-1,2 diisoheptadecanoylglycerol => UDP + Diglucosyl-1,2 diisoheptadecanoylglycerol | cytosol | - | - | -
rxn10292_c: isoheptadecanoyl-lipoteichoic acid synthesis (n=24), linked, unsubstituted | 24 CDPglycerol + Diglucosyl-1,2 diisoheptadecanoylglycerol => 24 CMP + 24 H+ + Isoheptadecanoyllipoteichoic acid (n=24), linked, unsubstituted | cytosol | 2.7.8.12 | - | -
rxn10319_c: isoheptadecanoyl-lipoteichoic acid synthesis (n=24), unlinked, D-alanine substituted | 24 ATP + 24 D-Alanine + Isoheptadecanoyllipoteichoic acid (n=24), linked, unsubstituted => 24 PPi + 24 AMP + 48 H+ + Isoheptadecanoyllipoteichoic acid (n=24), linked, D-alanine substituted | cytosol | - | 2042038_._3_._peg_._462 | -
rxn10301_c: isoheptadecanoyl-lipoteichoic acid synthesis (n=24), linked, glucose substituted | 24 UDP-glucose + Isoheptadecanoyllipoteichoic acid (n=24), linked, unsubstituted => 24 UDP + Isoheptadecanoyllipoteichoic acid (n=24), linked, glucose substituted | cytosol | 2.4.1.52 | - | -
rxn10310_c: isoheptadecanoyl-lipoteichoic acid synthesis (n=24), linked, N-acetylglucosamine substituted | 24 UDP-N-acetylglucosamine + Isoheptadecanoyllipoteichoic acid (n=24), linked, unsubstituted => 24 UDP + Isoheptadecanoyllipoteichoic acid (n=24), linked, N-acetyl-D-glucosamine | cytosol | 2.7.8.- | - | -
rxn08843_c: Lysophospholipase L2 (2-acylglycerophosphoethanolamine, n-C18:0) | H+ + Glycerophosphoethanolamine + ocdca => H2O + 2-Acyl-sn-glycero-3-phosphoethanolamine (n-C18:0) | cytosol | 3.1.1.5 | - | -
rxn09135_c: Phospholipase A1 (phosphatidylethanolamine, n-C18:0) (periplasm) | H+ + ocdca + 2-Acyl-sn-glycero-3-phosphoethanolamine (n-C18:0) => H2O + phosphatidylethanolamine dioctadecanoyl | cytosol | 3.1.1.32 | - | -
rxn10197_c: TECA4S | H2O + 30 UDP-glucose + 30 UDP-N-acetyl-D-galactosamine => 30 UDP + 30 H+ + 30 UMP + tcam | cytosol | - | - | -
rxn10284_c: anteisoheptadecanoyl-UDP-glucosyltransferase (monoglucosyl) | UDP-glucose + 1,2-Dianteisoheptadecanoyl-sn-glycerol => UDP + Monoglucosyl-1,2 dianteisoheptadecanoylglycerol | cytosol | - | - | -
rxn10275_c: anteisoheptadecanoyl-UDP-glucosyltransferase (diglucosyl) | UDP-glucose + Monoglucosyl-1,2 dianteisoheptadecanoylglycerol => UDP + Diglucosyl-1,2 dianteisoheptadecanoylglycerol | cytosol | - | - | -
rxn10293_c: anteisoheptadecanoyl-lipoteichoic acid synthesis (n=24), linked, unsubstituted | 24 CDPglycerol + Diglucosyl-1,2 dianteisoheptadecanoylglycerol => 24 CMP + 24 H+ + Anteisoheptadecanoyllipoteichoic acid (n=24), linked, unsubstituted | cytosol | 2.7.8.12 | - | -
rxn10320_c: anteisoheptadecanoyl-lipoteichoic acid synthesis (n=24), unlinked, D-alanine substituted | 24 ATP + 24 D-Alanine + Anteisoheptadecanoyllipoteichoic acid (n=24), linked, unsubstituted => 24 PPi + 24 AMP + 48 H+ + Anteisoheptadecanoyllipoteichoic acid (n=24), linked, D-alanine substituted | cytosol | - | 2042038_._3_._peg_._462 | -
rxn10311_c: anteisoheptadecanoyl-lipoteichoic acid synthesis (n=24), linked, N-acetylglucosamine substituted | 24 UDP-N-acetylglucosamine + Anteisoheptadecanoyllipoteichoic acid (n=24), linked, unsubstituted => 24 UDP + Anteisoheptadecanoyllipoteichoic acid (n=24), linked, N-acetyl-D-glucosamine | cytosol | 2.7.8.- | - | -
rxn10302_c: anteisoheptadecanoyl-lipoteichoic acid synthesis (n=24), linked, glucose substituted | 24 UDP-glucose + Anteisoheptadecanoyllipoteichoic acid (n=24), linked, unsubstituted => 24 UDP + Anteisoheptadecanoyllipoteichoic acid (n=24), linked, glucose substituted | cytosol | 2.4.1.52 | - | -
rxn08815_c: Lysophospholipase L1 (2-acylglycerophosphoglycerol, n-C18:0) (periplasm) | H+ + ocdca + Glycerophosphoglycerol => H2O + 1-Acyl-sn-glycero-3-phosphoglycerol octadecanoyl | cytosol | 3.1.1.5 | - | -
rxn09163_c: Phospholipase A2 (phosphatidylglycerol, n-C18:0) (periplasm) | H+ + ocdca + 1-Acyl-sn-glycero-3-phosphoglycerol octadecanoyl => H2O + Phosphatidylglycerol dioctadecanoyl | cytosol | 3.1.1.4 | - | -
rxn10336_c: stearoyl-cardiolipin synthase | 2 Phosphatidylglycerol dioctadecanoyl => Glycerol + Stearoylcardiolipin (B. subtilis) | cytosol | - | - | -
rxn06672_c: biotin-carboxyl-carrier-protein:carbon-dioxide ligase (ADP-forming) | ATP + H2CO3 + Holo-[carboxylase] <=> ADP + Phosphate + H+ + Carboxybiotin-carboxyl-carrier protein | cytosol | 6.3.4.14 | 2042038_._3_._peg_._1661 and 2042038_._3_._peg_._90 and 2042038_._3_._peg_._92 | -
rxn06673_c: Acetyl-CoA:carbon-dioxide ligase (ADP-forming) | Acetyl-CoA + Carboxybiotin-carboxyl-carrier protein => Malonyl-CoA + Holo-[carboxylase] | cytosol | 6.4.1.2 | 2042038_._3_._peg_._93 and 2042038_._3_._peg_._94 | -
rxn08971_c: NADH dehydrogenase (menaquinone-8 & 0 protons) | NADH + H+ + Menaquinone 8 => NAD + Menaquinol 8 | cytosol | 1.6.5.3 | 2042038_._3_._peg_._1824 or 2042038_._3_._peg_._2113 | -
rxn08793_c: L-Lactate dehydrogenase (menaquinone) | L-Lactate + Menaquinone 8 => Pyruvate + Menaquinol 8 | cytosol | 1.1.2.3 | 2042038_._3_._peg_._398 or 2042038_._3_._peg_._674 or 2042038_._3_._peg_._763 | -
rxn10094_c: S-adenosylmethione:2-demethylmenaquinone methyltransferase | S-Adenosyl-L-methionine + 2-Demethylmenaquinone 8 => S-Adenosyl-homocysteine + H+ + Menaquinone 8 | cytosol | - | - | -
rxn13661_c: S-adenosylmethione:2-demthylmenaquinone methyltransferase (menaquinone 7) | S-Adenosyl-homocysteine + H+ + Menaquinone 7 => S-Adenosyl-L-methionine + 2dmmq7 | cytosol | - | - | -
rxn05267_c: 1,4-dihydroxy-2-naphthoate octaprenyltransferase | NADH + CO2 + PPi + H+ + 2dmmq7 => NAD + 1-4-Dihydroxy-2-naphthoate + all-trans-Heptaprenyl diphosphate | cytosol | - | - | -
rxn12008_c: rxn12008 | Isopentenyldiphosphate + all-trans-Heptaprenyl diphosphate => PPi + H+ + Farnesylfarnesylgeraniol | cytosol | 2.5.1.- | - | -